The Consensus Genome-Scale Metabolic Model of Yeast (hongzhonglu/digital_cell_course): Transport [c, e]
Organism: Saccharomyces cerevisiae S288C
207 reactions and 90 genes.

- ATP [cytoplasm] + H2O [cytoplasm] => ADP [cytoplasm] + H+ [extracellular] + phosphate [cytoplasm]. ATPase, cytosolic (EC 3.6.1.5, 3.6.3.6), encoded by (PMP1 [YCR024C-A] and PMP2 [YEL017C-A] and PMA1 [YGL008C]) or (PMP1 [YCR024C-A] and PMP2 [YEL017C-A] and PMA2 [YPL036W]) or YND1 [YER005W]. PMID 10409709.
- (R,R)-2,3-butanediol [cytoplasm] <=> (R,R)-2,3-butanediol [extracellular]. (R,R)-butanediol transport, no gene assigned. PMID 10938079.
- 2-methylbutyl acetate [cytoplasm] => 2-methylbutyl acetate [extracellular]. 2-methylbutyl transport, no gene assigned. PMID 10653746.
- 5-formyltetrahydrofolic acid [extracellular] <=> 5-formyltetrahydrofolic acid [cytoplasm]. 5-formyltetrahydrofolic acid transport, no gene assigned. PMID 8573145.
- ethyl acetate [cytoplasm] => ethyl acetate [extracellular]. acetic ester transport, no gene assigned. PMID 10653746.
- adenine [extracellular] + H+ [extracellular] => adenine [cytoplasm] + H+ [cytoplasm]. adenine transport, encoded by FCY2 [YER056C] or FCY21 [YER060W] or FCY22 [YER060W-A].
- ammonium [extracellular] <=> ammonium [cytoplasm]. ammonia transport, encoded by ATO3 [YDR384C] or MEP1 [YGR121C] or MEP2 [YNL142W] or MEP3 [YPR138C]. PMID 12966084.
- choline [extracellular] + H+ [extracellular] => choline [cytoplasm] + H+ [cytoplasm]. choline transport, encoded by HNM1 [YGL077C].
- cytosine [extracellular] + H+ [extracellular] => cytosine [cytoplasm] + H+ [cytoplasm]. cytosine transport, encoded by FCY2 [YER056C] or FCY21 [YER060W] or FCY22 [YER060W-A] or TPN1 [YGL186C].
- ethanolamine [extracellular] <=> ethanolamine [cytoplasm]. ethanolamine transport, encoded by HNM1 [YGL077C]. PMID 15201274.
- folate [extracellular] <=> folate [cytoplasm]. folic acid transport, no gene assigned. PMID 15215118.
- D-glucose [extracellular] => D-glucose [cytoplasm]. glucose transport, encoded by HXT15 [YDL245C] or MPH2 [YDL247W] or HXT7 [YDR342C] or HXT6 [YDR343C] or HXT3 [YDR345C] or STL1 [YDR536W] or HXT13 [YEL069C] or HXT10 [YFL011W] or HXT4 [YHR092C] or HXT1 [YHR094C] or HXT5 [YHR096C] or HXT8 [YJL214W] or HXT9 [YJL219W] or HXT16 [YJR158W] or MPH3 [YJR160C] or GAL2 [YLR081W] or HXT2 [YMR011W] or HXT17 [YNR072W] or HXT11 [YOL156W] or CIN10 [YDR387C]. PMID 10618490.
- glutathione [extracellular] => glutathione [cytoplasm]. glutathione transport, encoded by OPT1 [YJL212C]. PMID 10788431.
- H+ [extracellular] + L-glycine [extracellular] <=> H+ [cytoplasm] + L-glycine [cytoplasm]. glycine transport, encoded by AGP1 [YCL025C] or GAP1 [YKR039W] or TAT2 [YOL020W] or PUT4 [YOR348C] or DIP5 [YPL265W]. PMID 9573211.
- guanine [extracellular] + H+ [extracellular] <=> guanine [cytoplasm] + H+ [cytoplasm]. guanine transport, encoded by FCY2 [YER056C] or FCY21 [YER060W] or FCY22 [YER060W-A].
- H+ [extracellular] + myo-inositol [extracellular] => H+ [cytoplasm] + myo-inositol [cytoplasm]. inositol transport, encoded by ITR1 [YDR497C] or ITR2 [YOL103W].
- iron(2+) [extracellular] => iron(2+) [cytoplasm]. iron (II) transport, encoded by FET4 [YMR319C] or FET3 [YMR058W]. PMID 9115232.
- isoamyl acetate [cytoplasm] => isoamyl acetate [extracellular]. isoamyl acetate transport, no gene assigned. PMID 10653746.
- isobutyl acetate [cytoplasm] => isobutyl acetate [extracellular]. isobutyl acetate transport, no gene assigned. PMID 10653746.
- H+ [extracellular] + L-alanine [extracellular] <=> H+ [cytoplasm] + L-alanine [cytoplasm]. L-alanine transport, encoded by AGP1 [YCL025C] or GAP1 [YKR039W] or PUT4 [YOR348C] or DIP5 [YPL265W]. PMID 7495881, 9489675.
- H+ [extracellular] + L-arginine [extracellular] <=> H+ [cytoplasm] + L-arginine [cytoplasm]. L-arganine transport, encoded by CAN1 [YEL063C] or GAP1 [YKR039W] or ALP1 [YNL270C].
- H+ [extracellular] + L-asparagine [extracellular] <=> H+ [cytoplasm] + L-asparagine [cytoplasm]. L-asparagine transport, encoded by AGP1 [YCL025C] or GNP1 [YDR508C] or GAP1 [YKR039W] or DIP5 [YPL265W]. PMID 8660458.
- H+ [extracellular] + L-aspartate [extracellular] <=> H+ [cytoplasm] + L-aspartate [cytoplasm]. L-aspartate transport, encoded by AGP3 [YFL055W] or GAP1 [YKR039W] or DIP5 [YPL265W].
- H+ [extracellular] + L-cysteine [extracellular] <=> H+ [cytoplasm] + L-cysteine [cytoplasm]. L-cystine transport, encoded by BAP2 [YBR068C] or TAT1 [YBR069C] or AGP1 [YCL025C] or BAP3 [YDR046C] or GNP1 [YDR508C] or GAP1 [YKR039W] or TAT2 [YOL020W]. PMID 9573211.
- H+ [extracellular] + L-glutamate [extracellular] <=> H+ [cytoplasm] + L-glutamate [cytoplasm]. L-glutamate transport, encoded by AGP1 [YCL025C] or AGP3 [YFL055W] or GAP1 [YKR039W] or DIP5 [YPL265W].
- H+ [extracellular] + L-glutamine [extracellular] <=> H+ [cytoplasm] + L-glutamine [cytoplasm]. L-glutamine transport, encoded by AGP1 [YCL025C] or GNP1 [YDR508C] or GAP1 [YKR039W] or DIP5 [YPL265W].
- H+ [extracellular] + L-isoleucine [extracellular] <=> H+ [cytoplasm] + L-isoleucine [cytoplasm]. L-isoleucine transport, encoded by BAP2 [YBR068C] or TAT1 [YBR069C] or AGP1 [YCL025C] or BAP3 [YDR046C] or GAP1 [YKR039W].
- H+ [extracellular] + L-leucine [extracellular] <=> H+ [cytoplasm] + L-leucine [cytoplasm]. L-leucine transport, encoded by BAP2 [YBR068C] or TAT1 [YBR069C] or AGP1 [YCL025C] or BAP3 [YDR046C] or GNP1 [YDR508C] or GAP1 [YKR039W].
- H+ [extracellular] + L-methionine [extracellular] <=> H+ [cytoplasm] + L-methionine [cytoplasm]. L-methionine transport, encoded by BAP2 [YBR068C] or AGP1 [YCL025C] or BAP3 [YDR046C] or GNP1 [YDR508C] or MUP1 [YGR055W] or MUP3 [YHL036W] or GAP1 [YKR039W].
- H+ [extracellular] + L-phenylalanine [extracellular] <=> H+ [cytoplasm] + L-phenylalanine [cytoplasm]. L-phenylalanine transport, encoded by BAP2 [YBR068C] or AGP1 [YCL025C] or BAP3 [YDR046C] or GAP1 [YKR039W] or TAT2 [YOL020W].
- H+ [extracellular] + L-serine [extracellular] <=> H+ [cytoplasm] + L-serine [cytoplasm]. L-serine transport, encoded by AGP1 [YCL025C] or GNP1 [YDR508C] or AGP3 [YFL055W] or GAP1 [YKR039W] or DIP5 [YPL265W] or TMS1 [YDR105C].
- H+ [extracellular] + L-threonine [extracellular] <=> H+ [cytoplasm] + L-threonine [cytoplasm]. L-threonine transport, encoded by AGP1 [YCL025C] or GNP1 [YDR508C] or GAP1 [YKR039W]. PMID 9489675.
- H+ [extracellular] + L-tryptophan [extracellular] <=> H+ [cytoplasm] + L-tryptophan [cytoplasm]. L-tryptophan transport, encoded by BAP2 [YBR068C] or TAT1 [YBR069C] or BAP3 [YDR046C] or GAP1 [YKR039W] or TAT2 [YOL020W]. PMID 9573211.
- H+ [extracellular] + L-tyrosine [extracellular] <=> H+ [cytoplasm] + L-tyrosine [cytoplasm]. L-tyrosine transport, encoded by BAP2 [YBR068C] or TAT1 [YBR069C] or AGP1 [YCL025C] or BAP3 [YDR046C] or GAP1 [YKR039W] or TAT2 [YOL020W].
- H+ [extracellular] + L-valine [extracellular] <=> H+ [cytoplasm] + L-valine [cytoplasm]. L-valine transport, encoded by BAP2 [YBR068C] or TAT1 [YBR069C] or AGP1 [YCL025C] or BAP3 [YDR046C] or GAP1 [YKR039W].
- nicotinate [extracellular] <=> nicotinate [cytoplasm]. nicotinate transport, encoded by TNA1 [YGR260W]. PMID 10869563.
- (R)-pantothenate [extracellular] + H+ [extracellular] <=> (R)-pantothenate [cytoplasm] + H+ [cytoplasm]. pantothenate transport, encoded by FEN2 [YCR028C].
- phenethyl acetate [cytoplasm] => phenethyl acetate [extracellular]. phenethyl acetate transport, no gene assigned. PMID 10653746.
- H+ [extracellular] + phosphate [extracellular] <=> H+ [cytoplasm] + phosphate [cytoplasm]. phosphate transport, encoded by PHO89 [YBR296C] or PHO87 [YCR037C] or PHO90 [YJL198W] or PHO84 [YML123C] or PHO91 [YNR013C].
- H+ [extracellular] + potassium [extracellular] <=> H+ [cytoplasm] + potassium [cytoplasm]. potassium transport, encoded by NHX1 [YDR456W] or TRK1 [YJL129C]. PMID 3043197.
- putrescine [cytoplasm] => putrescine [extracellular]. putrescine excretion, encoded by TPO5 [YKL174C]. PMID 15668236. Closed in the default model.
- H+ [extracellular] + sodium [cytoplasm] <=> H+ [cytoplasm] + sodium [extracellular]. sodium proton antiporter, encoded by NHX1 [YDR456W] or NHA1 [YLR138W].
- spermidine [cytoplasm] => spermidine [extracellular]. spermidine excretion, encoded by TPO5 [YKL174C]. PMID 15668236. Closed in the default model.
- H+ [cytoplasm] + spermine [extracellular] <=> H+ [extracellular] + spermine [cytoplasm]. spermine transport, encoded by TPO2 [YGR138C] or TPO1 [YLL028W] or TPO4 [YOR273C] or TPO3 [YPR156C]. PMID 9920864.
- sulphate [extracellular] => sulphate [cytoplasm]. sulfate uniport, encoded by SUL1 [YBR294W] or SUL2 [YLR092W].
- sulphite [cytoplasm] => sulphite [extracellular]. sulfite transport, encoded by SSU1 [YPL092W]. PMID 10870099.
- taurine [cytoplasm] <=> taurine [extracellular]. taurine transport, no gene assigned. PMID 8293962.
- H+ [extracellular] + thiamine [extracellular] => H+ [cytoplasm] + thiamine [cytoplasm]. thiamine transport, encoded by THI7 [YLR237W] or NRT1 [YOR071C] or THI72 [YOR192C]. MetaNetX ID curated (PR #220)
- H2O [extracellular] <=> H2O [cytoplasm]. water diffusion, encoded by AQY2 [YLL052C] or AQY1 [YPR192W]. PMID 9765289.
- 2-isopropylmalate [cytoplasm] <=> 2-isopropylmalate [extracellular]. 2-isopropylmalate transport, no gene assigned.
- 2-methylbutanol [cytoplasm] <=> 2-methylbutanol [extracellular]. 2-methyl-1-butanol transport, no gene assigned.
- 2-methylbutanal [cytoplasm] <=> 2-methylbutanal [extracellular]. 2-methylbutanal transport, no gene assigned.
- isobutyraldehyde [cytoplasm] <=> isobutyraldehyde [extracellular]. 2-methylpropanal transport, no gene assigned.
- 2-phenylethanol [extracellular] <=> 2-phenylethanol [cytoplasm]. 2-phenylethanol transport, no gene assigned.
- (S)-3-methyl-2-oxopentanoate [extracellular] <=> (S)-3-methyl-2-oxopentanoate [cytoplasm]. 3-methyl-oxopentanoate trasport, no gene assigned.
- 3-methylbutanal [cytoplasm] <=> 3-methylbutanal [extracellular]. 3-methylbutanal transport, no gene assigned. MetaNetX ID curated (PR #220)
- 4-aminobenzoate [cytoplasm] <=> 4-aminobenzoate [extracellular]. 4-aminobenzoate transport, no gene assigned.
- 7,8-diaminononanoate [extracellular] <=> 7,8-diaminononanoate [cytoplasm]. 7,8-diaminononanoate transport, no gene assigned.
- acetaldehyde [extracellular] <=> acetaldehyde [cytoplasm]. acetaldehyde transport, no gene assigned.
- citrate [extracellular] <=> citrate [cytoplasm]. citrate transport, no gene assigned.
- CO2 [cytoplasm] <=> CO2 [extracellular]. CO2 transport, no gene assigned.
- alpha-D-glucosamine 6-phosphate [extracellular] <=> alpha-D-glucosamine 6-phosphate [cytoplasm]. D-glucosamine 6-phosphate uniport, no gene assigned.
- 2'-deoxyadenosine [extracellular] => 2'-deoxyadenosine [cytoplasm]. deoxyadenosine transport, no gene assigned.
- deoxycytidine [extracellular] => deoxycytidine [cytoplasm]. deoxycytidine transport, no gene assigned.
- 2'-deoxyguanosine [extracellular] => 2'-deoxyguanosine [cytoplasm]. deoxyguanosine transport, no gene assigned.
- 2'-deoxyinosine [extracellular] => 2'-deoxyinosine [cytoplasm]. deoxyinosine transport, no gene assigned.
- dTTP [extracellular] <=> dTTP [cytoplasm]. dTTP uniport, no gene assigned.
- ethanol [cytoplasm] <=> ethanol [extracellular]. ethanol transport, no gene assigned.
- myristate [extracellular] <=> myristate [cytoplasm]. myristate (n-C14:0) transport, no gene assigned.
- fumarate [extracellular] <=> fumarate [cytoplasm]. formate transport, no gene assigned.
- glycolaldehyde [extracellular] <=> glycolaldehyde [cytoplasm]. glycoaldehyde transport, no gene assigned.
- guanosine [extracellular] => guanosine [cytoplasm]. guanosine transport, no gene assigned.
- H+ [extracellular] => H+ [cytoplasm]. H+ diffusion, no gene assigned.
- palmitate [extracellular] <=> palmitate [cytoplasm]. hexadecanoate (n-C16:0) transport, encoded by FAT1 [YBR041W].
- palmitoleate [extracellular] <=> palmitoleate [cytoplasm]. hexadecenoate (n-C16:1) transport, encoded by FAT1 [YBR041W].
- hypoxanthine [extracellular] <=> hypoxanthine [cytoplasm]. hypoxanthine transport, no gene assigned.
- indol-3-ylacetaldehyde [cytoplasm] <=> indol-3-ylacetaldehyde [extracellular]. indole-3-acetaldehyde transport, no gene assigned.
- inosine [extracellular] => inosine [cytoplasm]. inosine transport, no gene assigned.
- isoamylol [cytoplasm] <=> isoamylol [extracellular]. isoamyl alcohol transport, no gene assigned.
- isobutanol [cytoplasm] <=> isobutanol [extracellular]. isobutyl alcohol transport, no gene assigned.
- L-arabinitol [extracellular] <=> L-arabinitol [cytoplasm]. L-arabinitol transport, no gene assigned.
- L-homoserine [extracellular] <=> L-homoserine [cytoplasm]. L-homoserine transport, no gene assigned.
- (S)-malate [extracellular] <=> (S)-malate [cytoplasm]. L-malate transport, no gene assigned.
- (S)-malate [extracellular] + 2-oxoglutarate [cytoplasm] <=> (S)-malate [cytoplasm] + 2-oxoglutarate [extracellular]. alpha-ketoglutarate/malate transporter, no gene assigned.
- 2-oxoglutarate [extracellular] <=> 2-oxoglutarate [cytoplasm]. 2-oxoglutarate transport, no gene assigned.
- NMN [extracellular] => NMN [cytoplasm]. NMN transport, no gene assigned.
- oxygen [extracellular] <=> oxygen [cytoplasm]. O2 transport, no gene assigned.
- stearate [extracellular] <=> stearate [cytoplasm]. octadecanoate (n-C18:0) transport, encoded by FAT1 [YBR041W].
- oxaloacetate [cytoplasm] <=> oxaloacetate [extracellular]. oxaloacetate transport, no gene assigned.
- glutathione disulfide [extracellular] => glutathione disulfide [cytoplasm]. oxidized glutathione uniport, encoded by OPT1 [YJL212C].
- adenosine 3',5'-bismonophosphate [extracellular] <=> adenosine 3',5'-bismonophosphate [cytoplasm]. PAP uniport, no gene assigned.
- phenylacetaldehyde [cytoplasm] <=> phenylacetaldehyde [extracellular]. phenylacetaldehyde transport, no gene assigned.
- riboflavin [extracellular] => riboflavin [cytoplasm]. riboflavin transport, encoded by MCH5 [YOR306C].
- succinate [extracellular] <=> succinate [cytoplasm]. succinate transport, no gene assigned.
- thymidine [extracellular] <=> thymidine [cytoplasm]. thymidine transport, no gene assigned.
- tryptophol [cytoplasm] <=> tryptophol [extracellular]. tryptophol transport, no gene assigned.
- 9H-xanthine [extracellular] <=> 9H-xanthine [cytoplasm]. xanthine transport, no gene assigned.
- xanthosine [extracellular] => xanthosine [cytoplasm]. xanthosine transport, no gene assigned.
- 14-demethyllanosterol [extracellular] <=> 14-demethyllanosterol [cytoplasm]. 14-demethyllanosterol transport, no gene assigned.
- ergosta-5,7,22,24(28)-tetraen-3beta-ol [extracellular] <=> ergosta-5,7,22,24(28)-tetraen-3beta-ol [cytoplasm]. ergosta-5,7,22,24(28)-tetraen-3beta-ol transport, no gene assigned.
- octanoate [extracellular] <=> octanoate [cytoplasm]. octanoate (n-C8:0) transport, no gene assigned.
- decanoate [extracellular] <=> decanoate [cytoplasm]. decanoate (n-C10:0) transport, no gene assigned.
- laurate [extracellular] <=> laurate [cytoplasm]. laurate (n-C12:0) transport, encoded by FAT1 [YBR041W].
- oleate [extracellular] <=> oleate [cytoplasm]. octadecenoate (n-C18:1) transport, encoded by FAT1 [YBR041W].
- ATP [cytoplasm] + H2O [cytoplasm] + sterols [extracellular] <=> ADP [cytoplasm] + H+ [cytoplasm] + phosphate [cytoplasm] + sterols [cytoplasm]. Broad-range acid phosphatase DET1 (EC 3.1.3.-) (Decreased ergosterol transport protein 1), encoded by DET1 [YDR051C] or YOL075C. added after new annotation (PR #142)
- glycerol 2-phosphate(2-) [extracellular] <=> glycerol 2-phosphate(2-) [cytoplasm]. glycerol 2-phosphate(2-) transport, no gene assigned. added after the Biolog update (PR #149); bigg:GLYC2Ptex;glycerol 2-phosphate(2-)_P Source | MetaNetX ID curated (PR #220)
- H+ [extracellular] + O-phospho-L-threonine [extracellular] <=> H+ [cytoplasm] + O-phospho-L-threonine [cytoplasm]. L-Threonine phosphate transport in via proton symport, no gene assigned. added after the Biolog update (PR #149); seed:rxn11407;O-phospho-L-threonine_P Source
- H+ [extracellular] + guanosine 2'-monophosphate [extracellular] <=> H+ [cytoplasm] + guanosine 2'-monophosphate [cytoplasm]. Guanosine transport via proton symport, no gene assigned. added after the Biolog update (PR #149); guanosine 2'-monophosphate_P Source
- H+ [extracellular] + 3'-GMP [extracellular] <=> H+ [cytoplasm] + 3'-GMP [cytoplasm]. Guanosine transport via proton symport(for 3'-GMP), no gene assigned. added after the Biolog update (PR #149); 3'-GMP_P Source
- H+ [extracellular] + 2-phosphoglycolate [extracellular] <=> H+ [cytoplasm] + 2-phosphoglycolate [cytoplasm]. 2-Phosphoglycolate transport in/out via proton symport, no gene assigned. added after the Biolog update (PR #149); seed:rxn05473;2-phosphoglycolate_P Source
- cysteamine S-phosphate [extracellular] <=> cysteamine S-phosphate [cytoplasm]. cysteamine S-phosphate transport via proton symport, no gene assigned. added after the Biolog update (PR #149); cysteamine S-phosphate_P Source
- H+ [extracellular] + 2-aminobutanoate [extracellular] <=> H+ [cytoplasm] + 2-aminobutanoate [cytoplasm]. 2-aminobutyrate transport, no gene assigned. added after the Biolog update (PR #149); 2-aminobutanoate_N Source
- H+ [extracellular] + uridine 2'-phosphate [extracellular] <=> H+ [cytoplasm] + uridine 2'-phosphate [cytoplasm]. Uridine 2'-phosphate transport in via proton symport, no gene assigned. added after the Biolog update (PR #149); seed:rxn11403;uridine 2'-phosphate_P Source
- H+ [extracellular] + 3'-UMP [extracellular] <=> H+ [cytoplasm] + 3'-UMP [cytoplasm]. 3'-UMP transport in via proton symport, no gene assigned. added after the Biolog update (PR #149); seed:rxn05480;3'-UMP_P Source
- H+ [extracellular] + Gly-Met [extracellular] <=> H+ [cytoplasm] + Gly-Met [cytoplasm]. Gly-Met transport via proton symport, encoded by DAL5 [YJR152W] or PTR2 [YKR093W]. added after the Biolog update (PR #149); seed:rxn12552;Gly-Met_N Source
- H+ [extracellular] + N-phosphocreatine [extracellular] <=> H+ [cytoplasm] + N-phosphocreatine [cytoplasm]. N-phosphocreatine transport, no gene assigned. added after the Biolog update (PR #149); N-phosphocreatine_P Source
- H+ [extracellular] + creatinine [extracellular] <=> H+ [cytoplasm] + creatinine [cytoplasm]. creatinine transport, no gene assigned. added after the Biolog update (PR #149); N-phosphocreatine_P Source
- H+ [extracellular] + N(omega)-phospho-L-arginine [extracellular] <=> H+ [cytoplasm] + N(omega)-phospho-L-arginine [cytoplasm]. L-arginine phosphate transport in/out via proton symport, no gene assigned. added after the Biolog update (PR #149); seed:rxn05502;N(omega)-phospho-L-arginine_P Source
- H+ [extracellular] + triphosphate [extracellular] <=> H+ [cytoplasm] + triphosphate [cytoplasm]. Tripolyphosphate transport in via proton symport, no gene assigned. added after the Biolog update (PR #149); seed:rxn05717;triphosphate_P Source
- H+ [extracellular] + cytidine 2'-phosphate [extracellular] <=> H+ [cytoplasm] + cytidine 2'-phosphate [cytoplasm]. Cytidine- 2'- Monophosphate transport in via proton symport, no gene assigned. added after the Biolog update (PR #149); seed:rxn05724;cytidine 2'-phosphate_P Source
- H+ [extracellular] + 2',3'-cyclic UMP [extracellular] <=> H+ [cytoplasm] + 2',3'-cyclic UMP [cytoplasm]. 2',3'-Cyclic UMP transport in via proton symport, no gene assigned. added after the Biolog update (PR #149); seed:rxn11402;2',3'-cyclic UMP_P Source
- H+ [extracellular] + 3-sulfino-L-alanine [extracellular] <=> H+ [cytoplasm] + 3-sulfino-L-alanine [cytoplasm]. 3-Sulfino-L-alanine transport via proton antiport, no gene assigned. added after the Biolog update (PR #149); seed:rxn12567;3-sulfino-L-alanine_S Source
- 3'-AMP [extracellular] <=> 3'-AMP [cytoplasm]. 3AMP transport via diffusion (extracellular to periplasm), no gene assigned. added after the Biolog update (PR #149); seed:rxn07973;3'-AMP_P Source
- H+ [extracellular] + 6-O-alpha-D-glucopyranosyl-D-fructofuranose [extracellular] <=> H+ [cytoplasm] + 6-O-alpha-D-glucopyranosyl-D-fructofuranose [cytoplasm]. Palatinose transport in via proton symport, no gene assigned. added after the Biolog update (PR #149); seed:rxn05629;6-O-alpha-D-glucopyranosyl-D-fructofuranose_C Source
- H+ [extracellular] + N-acetyl-L-cysteine [extracellular] <=> H+ [cytoplasm] + N-acetyl-L-cysteine [cytoplasm]. Acetylcysteine transport via proton symport, no gene assigned. added after the Biolog update (PR #149); seed:rxn12528;N-acetyl-L-cysteine_S Source
- tetrathionate [extracellular] <=> tetrathionate [cytoplasm]. etrathionate transport via diffusion, no gene assigned. added after the Biolog update (PR #149); bigg:TETtex;tetrathionate_S Source
- H+ [extracellular] + 5-dehydro-D-gluconate [extracellular] <=> H+ [cytoplasm] + 5-dehydro-D-gluconate [cytoplasm]. 5-Dehydro-D-gluconate transport via proton symport, no gene assigned. added after the Biolog update (PR #149); rhea:28819;5-dehydro-D-gluconate_C Source
- H+ [extracellular] + Ala-Asp [extracellular] <=> H+ [cytoplasm] + Ala-Asp [cytoplasm]. ala-L-asp-L transport via proton symport, encoded by DAL5 [YJR152W] or PTR2 [YKR093W]. added after the Biolog update (PR #149); seed:rxn12628;Ala-Asp_N Source
- H+ [extracellular] + 2',3'-cyclic CMP [extracellular] <=> H+ [cytoplasm] + 2',3'-cyclic CMP [cytoplasm]. 2',3'-Cyclic CMP transport in via proton symport, no gene assigned. added after the Biolog update (PR #149); seed:rxn11401;2',3'-cyclic CMP_P Source
- methanol [cytoplasm] => methanol [extracellular]. Methanol diffusion, no gene assigned. added after the Biolog update (PR #149); rhea:34871;methyl alpha-D-glucopyranoside_C Source
- H+ [extracellular] + methyl alpha-D-glucopyranoside [extracellular] <=> H+ [cytoplasm] + methyl alpha-D-glucopyranoside [cytoplasm]. alpha-Methyl-D-glucoside transport via proton symport, no gene assigned. added after the Biolog update (PR #149); seed:rxn12524;methyl alpha-D-glucopyranoside_C Source | MetaNetX ID curated (PR #220)
- H+ [extracellular] + Ala-Gln [extracellular] <=> H+ [cytoplasm] + Ala-Gln [cytoplasm]. Ala-Gln transport via proton symport, encoded by DAL5 [YJR152W] or PTR2 [YKR093W]. added after the Biolog update (PR #149); seed:rxn12568;Ala-Gln_N Source
- H+ [extracellular] + Ala-Thr [extracellular] <=> H+ [cytoplasm] + Ala-Thr [cytoplasm]. Ala-Thr transport via proton symport (extracellular to cytosol), encoded by DAL5 [YJR152W] or PTR2 [YKR093W]. added after the Biolog update (PR #149); Ala-Thr_N Source
- H+ [extracellular] + Gly-Asn [extracellular] <=> H+ [cytoplasm] + Gly-Asn [cytoplasm]. Gly-Asn transport via proton symport (extracellular to cytosol), encoded by DAL5 [YJR152W] or PTR2 [YKR093W]. added after the Biolog update (PR #149); Gly-Asn_N Source
- glycerol 1-phosphate [extracellular] <=> glycerol 1-phosphate [cytoplasm]. glycerol 1-phosphate transport, no gene assigned. added after the Biolog update (PR #149); glycerol 1-phosphate_P Source
- H+ [extracellular] + O-phosphonatooxy-D-serine(2-) [extracellular] <=> H+ [cytoplasm] + O-phosphonatooxy-D-serine(2-) [cytoplasm]. D-O-Phosphoserine transport in/out via proton symport, no gene assigned. added after the Biolog update (PR #149); seed:rxn05639;O-phosphonatooxy-D-serine(2-)_P Source
- H+ [extracellular] + Ala-Glu [extracellular] <=> H+ [cytoplasm] + Ala-Glu [cytoplasm]. L-alanyl-L-glutamate transport in via proton symport, encoded by DAL5 [YJR152W] or PTR2 [YKR093W]. added after the Biolog update (PR #149); rhea:35131;Ala-Glu_N Source
- H+ [extracellular] + L-cysteate [extracellular] <=> H+ [cytoplasm] + L-cysteate [cytoplasm]. L-Cysteate transport via proton symport, no gene assigned. added after the Biolog update (PR #149); seed:rxn12602;L-cysteate_S Source
- H+ [extracellular] + 2-hydroxyethane-1-sulfonate [extracellular] <=> H+ [cytoplasm] + 2-hydroxyethane-1-sulfonate [cytoplasm]. 2-Hydroxyethanesulfonate transport via proton symport, no gene assigned. added after the Biolog update (PR #149); seed:rxn12535;2-hydroxyethane-1-sulfonate_S Source
- H+ [extracellular] + 3-oxalomalate(3-) [extracellular] <=> H+ [cytoplasm] + 3-oxalomalate(3-) [cytoplasm]. 3-Oxalomalate transport via proton symport, no gene assigned. added after the Biolog update (PR #149); seed:rxn12545;3-oxalomalate(3-)_C Source
- H+ [extracellular] + Gly-Gln [extracellular] <=> H+ [cytoplasm] + Gly-Gln [cytoplasm]. Gly-Gln transport via proton symport, encoded by DAL5 [YJR152W] or PTR2 [YKR093W]. added after the Biolog update (PR #149); seed:rxn12555;Gly-Gln_N Source
- H+ [extracellular] + N(alpha)-acetyl-L-methionine [extracellular] <=> H+ [cytoplasm] + N(alpha)-acetyl-L-methionine [cytoplasm]. N-Acetylmethionine transport via proton symport, no gene assigned. added after the Biolog update (PR #149); seed:rxn12570;N(alpha)-acetyl-L-methionine_S Source
- H+ [extracellular] + O(4)-phospho-L-tyrosine [extracellular] <=> H+ [cytoplasm] + O(4)-phospho-L-tyrosine [cytoplasm]. Phosphotyrosine transport via proton symport, no gene assigned. added after the Biolog update (PR #149); seed:rxn12580;O(4)-phospho-L-tyrosine_P Source
- H+ [extracellular] + Ala-His [extracellular] <=> H+ [cytoplasm] + Ala-His [cytoplasm]. Ala-His transport via proton symport, encoded by DAL5 [YJR152W] or PTR2 [YKR093W]. added after the Biolog update (PR #149); seed:rxn12594;Ala-His_N Source
- thymidine 3'-monophosphate [extracellular] <=> thymidine 3'-monophosphate [cytoplasm]. thymidine 3-monophosphate transport, no gene assigned. added after the Biolog update (PR #149); thymidine 3'-monophosphate_P Source
- thymidine 5'-monophosphate [extracellular] <=> thymidine 5'-monophosphate [cytoplasm]. thymidine 5-monophosphate transport, no gene assigned. added after the Biolog update (PR #149); thymidine 5'-monophosphate_P Source
- H+ [extracellular] + Gly-Glu [extracellular] <=> H+ [cytoplasm] + Gly-Glu [cytoplasm]. Gly-Glu transport via proton symport (extracellular to cytosol), encoded by DAL5 [YJR152W] or PTR2 [YKR093W]. added after the Biolog update (PR #149); Gly-Glu_N Source
- 2',3'-cyclic GMP [extracellular] <=> 2',3'-cyclic GMP [cytoplasm]. 23cGMP transport via diffusion (extracellular to periplasm), no gene assigned. added after the Biolog update (PR #149); seed:rxn07927;2',3'-cyclic GMP_P Source
- H+ [extracellular] + 2-phospho-D-glyceric acid [extracellular] <=> 2-phospho-D-glyceric acid [cytoplasm] + H+ [cytoplasm]. D-Glycerate 2-phosphate transport in/out via proton symport, no gene assigned. added after the Biolog update (PR #149); seed:rxn05474;2-phospho-D-glyceric acid_P Source
- H+ [extracellular] + 3-phosphonato-D-glycerate(3-) [extracellular] <=> 3-phosphonato-D-glycerate(3-) [cytoplasm] + H+ [cytoplasm]. 3-Phospho-D-glycerate transport in/out via proton symport, no gene assigned. added after the Biolog update (PR #149); seed:rxn05479;3-phosphonato-D-glycerate(3-)_P Source
- D-glucose 1-phosphate [extracellular] <=> D-glucose 1-phosphate [cytoplasm]. D-glucose 1-phosphate transport via diffusion, no gene assigned. added after the Biolog update (PR #149); seed:rxn08545;D-glucose 1-phosphate_P Source
- carbamoyl phosphate [extracellular] <=> carbamoyl phosphate [cytoplasm]. carbamoyl phosphate nuclear transport via diffusion, no gene assigned. added after the Biolog update (PR #149); seed:rxn09823;carbamoyl phosphate_P Source
- H+ [extracellular] + Met-Ala [extracellular] <=> H+ [cytoplasm] + Met-Ala [cytoplasm]. Met-Ala transport via proton symport (extracellular to cytosol), encoded by DAL5 [YJR152W] or PTR2 [YKR093W]. added after the Biolog update (PR #149); Met-Ala_N Source
- H+ [extracellular] + 3-phospho-serine [extracellular] <=> 3-phospho-serine [cytoplasm] + H+ [cytoplasm]. O-Phospho-L-serine transport in via proton symport, no gene assigned. added after the Biolog update (PR #149); seed:rxn05640;3-phospho-serine_P Source
- H+ [extracellular] + GMP [extracellular] <=> GMP [cytoplasm] + H+ [cytoplasm]. GMP transport via proton symport, no gene assigned. added after the Biolog update (PR #149); seed:rxn05471;GMP_P Source
- myo-inositol hexakisphosphate [extracellular] <=> myo-inositol hexakisphosphate [cytoplasm]. myo-inositol phosphate transport via diffusion (extracellular to periplasm), no gene assigned. added after the Biolog update (PR #149); seed:rxn08925;myo-inositol hexakisphosphate_P Source
- D-glucose 6-phosphate [extracellular] <=> D-glucose 6-phosphate [cytoplasm]. D-glucose 6-phosphate transport, no gene assigned. added after the Biolog update (PR #149); bigg:G6Ptex;D-glucose 6-phosphate_P Source | MetaNetX ID curated (PR #220)
- UMP [extracellular] <=> UMP [cytoplasm]. UMP transport, no gene assigned. added after the Biolog update (PR #149); rhea:27926;UMP_P Source
- H+ [extracellular] + phosphoenolpyruvate [extracellular] <=> H+ [cytoplasm] + phosphoenolpyruvate [cytoplasm]. Phosphoenolpyruvate transport in via proton symport, no gene assigned. added after the Biolog update (PR #149); seed:rxn05630;phosphoenolpyruvate_P Source
- D-mannose 6-phosphate [extracellular] <=> D-mannose 6-phosphate [cytoplasm]. Mannose 6-phosphate transport via diffusion (extracellular to periplasm), no gene assigned. added after the Biolog update (PR #149); seed:rxn08880;D-mannose 6-phosphate_P Source
- H+ [extracellular] + O-phosphoethanolamine [extracellular] <=> H+ [cytoplasm] + O-phosphoethanolamine [cytoplasm]. O-Phosphoryl-Ethanolamine transport in via proton symport, encoded by DNF2 [YDR093W]. added after the Biolog update (PR #149); seed:rxn05716;O-phosphoethanolamine_P Source
- H+ [extracellular] + 6-phospho-D-gluconate [extracellular] <=> 6-phospho-D-gluconate [cytoplasm] + H+ [cytoplasm]. 6-Phospho-D-gluconate transport in/out via proton symport, no gene assigned. added after the Biolog update (PR #149); seed:rxn05482;6-phospho-D-gluconate_P Source
- H+ [extracellular] + D-mannose 1-phosphate [extracellular] <=> D-mannose 1-phosphate [cytoplasm] + H+ [cytoplasm]. MAN1P transport in/out via proton symport, no gene assigned. added after the Biolog update (PR #149); seed:rxn05609;D-mannose 1-phosphate_P Source
- 2 H+ [extracellular] + diphosphate [extracellular] <=> diphosphate [cytoplasm] + 2 H+ [cytoplasm]. Pyrophosphate transport in via proton symport, no gene assigned. added after the Biolog update (PR #149); seed:rxn11395;diphosphate_P Source
- choline phosphate [extracellular] <=> choline phosphate [cytoplasm]. Choline phosphate intracellular transport, no gene assigned. added after the Biolog update (PR #149); choline phosphate_P Source
- thiosulfate [extracellular] <=> thiosulfate [cytoplasm]. thiosulfate transport, no gene assigned. added after the Biolog update (PR #149); rhea:32807;thiosulfate_S Source
- H+ [extracellular] + AMP [extracellular] <=> AMP [cytoplasm] + H+ [cytoplasm]. AMP transport in/out via proton symport, no gene assigned. added after the Biolog update (PR #149); seed:rxn05497;AMP_P Source
- 2',3'-cyclic AMP [extracellular] <=> 2',3'-cyclic AMP [cytoplasm]. 23cAMP transport via diffusion (extracellular to periplasm), no gene assigned. added after the Biolog update (PR #149); seed:rxn07925;2',3'-cyclic AMP_P Source
- H+ [extracellular] + adenosine 2'-phosphate [extracellular] <=> adenosine 2'-phosphate [cytoplasm] + H+ [cytoplasm]. Adenosine- 2'-Monophosphate transport in via proton symport, no gene assigned. added after the Biolog update (PR #149); seed:rxn05721;CMP_P Source
- H+ [extracellular] + CMP [extracellular] <=> CMP [cytoplasm] + H+ [cytoplasm]. CMP transport in/out via proton symport, no gene assigned. added after the Biolog update (PR #149); seed:rxn05525;CMP_P Source
- D-Glucosamine [extracellular] <=> D-Glucosamine [cytoplasm]. D-glucosamine transport via diffusion (extracellular to periplasm), no gene assigned. added after the Biolog update (PR #149); seed:rxn08593;D-Glucosamine_C Source
- glycerone [extracellular] <=> glycerone [cytoplasm]. Dihydroxyacetone transport via facilitated diffusion, no gene assigned. added after the Biolog update (PR #149); seed:rxn05532;glycerone_C Source
- H+ [extracellular] + Ala-Leu [extracellular] <=> H+ [cytoplasm] + Ala-Leu [cytoplasm]. Ala-Leu transport via proton symport (extracellular to cytosol), encoded by DAL5 [YJR152W] or PTR2 [YKR093W]. added after the Biolog update (PR #149); Ala-Leu_N Source
- H+ [extracellular] + Ala-Gly [extracellular] <=> H+ [cytoplasm] + Ala-Gly [cytoplasm]. L-alanylglycine transport via proton antiport, encoded by DAL5 [YJR152W] or PTR2 [YKR093W]. added after the Biolog update (PR #149); seed:rxn12625;Ala-Gly_N Source
- N-acetyl-L-glutamate [extracellular] <=> N-acetyl-L-glutamate [cytoplasm]. N-acetyl-L-glutamate transport, no gene assigned. added after the Biolog update (PR #149); N-acetyl-L-glutamate_N Source
- H+ [extracellular] + lipoamide [extracellular] <=> H+ [cytoplasm] + lipoamide [cytoplasm]. Lipoamide transport via proton symport, no gene assigned. added after the Biolog update (PR #149); seed:rxn12577;lipoamide_S Source
- L-Methionine S-oxide [extracellular] <=> L-Methionine S-oxide [cytoplasm]. L-methionine S-oxide transport via diffusion (extracellular), no gene assigned. added after the Biolog update (PR #149); seed:rxn08915;L-Methionine S-oxide_S Source
- H+ [extracellular] + cysteamine [extracellular] <=> H+ [cytoplasm] + cysteamine [cytoplasm]. Cysteamine transport via proton antiport, no gene assigned. added after the Biolog update (PR #149); seed:rxn12622;cysteamine S-phosphate_P Source
- H+ [extracellular] + Ca(2+) [extracellular] <=> H+ [cytoplasm] + Ca(2+) [cytoplasm]. Ca(2+) transport, encoded by SMF1 [YOL122C]. added for BiomassUpdate (PR #174)
- chloride [extracellular] <=> chloride [cytoplasm]. chloride transport, encoded by BOR1 [YNL275W]. added for BiomassUpdate (PR #174)
- H+ [extracellular] + Cu2(+) [extracellular] <=> H+ [cytoplasm] + Cu2(+) [cytoplasm]. Cu2(+) transport, encoded by SMF1 [YOL122C]. added for BiomassUpdate (PR #174)
- H+ [extracellular] + Mn(2+) [extracellular] <=> H+ [cytoplasm] + Mn(2+) [cytoplasm]. Mn(2+) transport, encoded by ALR1 [YOL130W]. added for BiomassUpdate (PR #174)
- H+ [extracellular] + Zn(2+) [extracellular] <=> H+ [cytoplasm] + Zn(2+) [cytoplasm]. Zn(2+) transport, encoded by ZRT1 [YGL255W] or ZRT2 [YLR130C]. added for BiomassUpdate (PR #174)
- H+ [extracellular] + Mg(2+) [extracellular] <=> H+ [cytoplasm] + Mg(2+) [cytoplasm]. Mg(2+) transport, encoded by HIP1 [YGR191W] or ALR1 [YOL130W]. added for BiomassUpdate (PR #174)
- ethyl hexanoate [cytoplasm] <=> ethyl hexanoate [extracellular]. ethyl hexanoate transport, no gene assigned. added for FA ester pathways (PR #190)
- ethyl octanoate [cytoplasm] <=> ethyl octanoate [extracellular]. ethyl octanoate transport, no gene assigned. added for FA ester pathways (PR #190)
- ethyl butanoate [cytoplasm] <=> ethyl butanoate [extracellular]. ethyl butanoate transport, no gene assigned. added for FA ester pathways (PR #190)
- hexyl acetate [cytoplasm] => hexyl acetate [extracellular]. hexyl acetate transport, no gene assigned. added for FA ester pathways (PR #190)
- ethyl decanoate [cytoplasm] => ethyl decanoate [extracellular]. ethyl decanoate transport, no gene assigned. added for FA ester pathways (PR #190)
- propanal [cytoplasm] <=> propanal [extracellular]. propanal transport, cytosol, no gene assigned. added for FA ester pathways (PR #190)
- propanol [cytoplasm] <=> propanol [extracellular]. 1-propyl alcohol transport, cytosol, no gene assigned. added for FA ester pathways (PR #190)
- methional [cytoplasm] <=> methional [extracellular]. methional transport, cytosol, no gene assigned. added for FA ester pathways (PR #190)
- methionol [cytoplasm] <=> methionol [extracellular]. methionol transport, cytosol, no gene assigned. added for FA ester pathways (PR #190)
- (4-hydroxyphenyl)acetaldehyde [cytoplasm] <=> (4-hydroxyphenyl)acetaldehyde [extracellular]. (4-hydroxyphenyl)acetaldehyde transport, cytosol, no gene assigned. added for FA ester pathways (PR #190)
- tyrosol [cytoplasm] <=> tyrosol [extracellular]. tyrosol transport, cytosol, no gene assigned. added for FA ester pathways (PR #190)
- tyrosyl acetate [cytoplasm] => tyrosyl acetate [extracellular]. tyrosyl acetate transport, no gene assigned. added for FA ester pathways (PR #190)
- methionyl acetate [cytoplasm] => methionyl acetate [extracellular]. methionyl acetate transport, no gene assigned. added for FA ester pathways (PR #190)
- propyl acetate [cytoplasm] => propyl acetate [extracellular]. propyl acetate transport, no gene assigned. added for FA ester pathways (PR #190)
- ethyl (2S)-lactate [cytoplasm] <=> ethyl (2S)-lactate [extracellular]. ethyl-(2S)-lactate transport, no gene assigned. Volatile esters and polyphosphate curation (PR #337)
- ethyl (2R)-lactate [cytoplasm] <=> ethyl (2R)-lactate [extracellular]. ethyl-(2R)-lactate transport, no gene assigned. Volatile esters and polyphosphate curation (PR #337)
- diethyl succinate [cytoplasm] <=> diethyl succinate [extracellular]. diethyl-succinate transport, no gene assigned. Volatile esters and polyphosphate curation (PR #337)
- monoethyl succinate [cytoplasm] <=> monoethyl succinate [extracellular]. monoethyl-succinate transport, no gene assigned. Volatile esters and polyphosphate curation (PR #337)
- ethyl benzoate [cytoplasm] <=> ethyl benzoate [extracellular]. ethyl-benzoate transport, no gene assigned. Volatile esters and polyphosphate curation (PR #337)
- ethyl pyruvate [cytoplasm] <=> ethyl pyruvate [extracellular]. ethyl-pyruvate transport, no gene assigned. Volatile esters and polyphosphate curation (PR #337)
- benzyl acetate [cytoplasm] <=> benzyl acetate [extracellular]. benzyl-acetate transport, no gene assigned. Volatile esters and polyphosphate curation (PR #337)
- ethyl isobutyrate [cytoplasm] <=> ethyl isobutyrate [extracellular]. ethyl-isobutyrate transport, no gene assigned. Volatile esters and polyphosphate curation (PR #337)
- ethyl 2-methylbutyrate [cytoplasm] <=> ethyl 2-methylbutyrate [extracellular]. ethyl-2-methylbutyrate transport, no gene assigned. Volatile esters and polyphosphate curation (PR #337)

Genes: PMP1, PMP2, PMA1, PMA2, YND1, FCY2, FCY21, FCY22, ATO3, MEP1, MEP2, MEP3, HNM1, TPN1, HXT15, MPH2, HXT7, HXT6, HXT3, STL1, HXT13, HXT10, HXT4, HXT1, HXT5, HXT8, HXT9, HXT16, MPH3, GAL2, HXT2, HXT17, HXT11, CIN10, OPT1, AGP1, GAP1, TAT2, PUT4, DIP5, ITR1, ITR2, FET4, FET3, CAN1, ALP1, GNP1, AGP3, BAP2, TAT1, BAP3, MUP1, MUP3, TMS1, TNA1, FEN2, PHO89, PHO87, PHO90, PHO84, PHO91, NHX1, TRK1, TPO5, NHA1, TPO2, TPO1, TPO4, TPO3, SUL1, SUL2, SSU1, THI7, NRT1, THI72, AQY2, AQY1, FAT1, MCH5, DET1, YOL075C, DAL5, PTR2, DNF2, SMF1, BOR1, ALR1, ZRT1, ZRT2, HIP1